One subsystem of Path2Models BMID000000141639, a genome-scale metabolic model of Sphaerochaeta globosa (strain ATCC BAA-1886 / DSM 22777 / Buddy): 13 reactions and 18 genes.
The model assigns no subsystems; reactions are grouped by the KEGG pathway of their KEGG reaction, so a group may be only a fragment of its pathway. Arrows are two-way because the pipeline did not curate directions.

1. ATP:L-aspartate 4-phosphotransferase, EC 2.7.2.4
   ATP + L-aspartate(1-) <-> 4-phosphonato-L-aspartic acid(2-) + ADP  (intracellular)
   Genes: SpiBuddy_0848 or SpiBuddy_1711

2. L-Aspartate-4-semialdehyde:NADP+ oxidoreductase (phosphorylating), EC 1.2.1.11
   H(+) + 4-phosphonato-L-aspartic acid(2-) + NADPH <-> L-aspartate 4-semialdehyde + NADP(+) + phosphate  (intracellular)
   Genes: SpiBuddy_1112 or SpiBuddy_2725

3. L-Homoserine:NAD+ oxidoreductase, EC 1.1.1.3
   H(+) + NADH(2-) + L-aspartate 4-semialdehyde <-> L-homoserine zwitterion + NAD(+)  (intracellular)
   Genes: SpiBuddy_1711

4. L-homoserine:NADP+ oxidoreductase, EC 1.1.1.3
   H(+) + L-aspartate 4-semialdehyde + NADPH <-> L-homoserine zwitterion + NADP(+)  (intracellular)
   Genes: SpiBuddy_1711

5. 2,3,4,5-Tetrahydrodipicolinate:NADP+ oxidoreductase, EC 1.3.1.26
   H(+) + NADPH + (S)-2,3-dihydrodipicolinate <-> (S)-2,3,4,5-tetrahydrodipicolinate(2-) + NADP(+)  (intracellular)
   Genes: SpiBuddy_1118 or SpiBuddy_1121

6. LL-2,6-diaminoheptanedioate:2-oxoglutarate aminotransferase, EC 2.6.1.83
   H(+) + H2O + (S)-2,3,4,5-tetrahydrodipicolinate(2-) + L-glutamate <-> 2-oxoglutarate + (2S,6S)-2,6-diaminopimelic acid dizwitterion  (intracellular)
   Genes: SpiBuddy_1123

7. N-Succinyl-L-2,6-diaminoheptanedioate:2-oxoglutarate amino-transferase, EC 2.6.1.17
   L-2-succinylamino-6-oxoheptanedioate(3-) + L-glutamate <-> N-(3-carboxylatopropionyl)-LL-2,6-diaminopimelate(2-) + 2-oxoglutarate  (intracellular)
   Genes: SpiBuddy_0124

8. 2,3,4,5-Tetrahydrodipicolinate:NAD+ oxidoreductase, EC 1.3.1.26
   H(+) + NADH(2-) + (S)-2,3-dihydrodipicolinate <-> (S)-2,3,4,5-tetrahydrodipicolinate(2-) + NAD(+)  (intracellular)
   Genes: SpiBuddy_1118 or SpiBuddy_1121

9. L-aspartate-4-semialdehyde hydro-lyase [adding pyruvate and cyclizing; (2S,4S)-4-hydroxy-2,3,4,5-tetrahydrodipicolinate-forming], EC 4.3.3.-, 4.3.3.7
   pyruvate + L-aspartate 4-semialdehyde <-> H(+) + H2O + (4S)-4-hydroxy-2,3,4,5-tetrahydro-(2S)-dipicolinate  (intracellular)
   Genes: SpiBuddy_0727 or SpiBuddy_1119 or SpiBuddy_1122 or SpiBuddy_1654 or SpiBuddy_2703

10. UDP-N-acetylmuramoyl-L-alanyl-D-glutamyl-meso-2,6-diaminoheptanedioate:D-alanyl-D-alanine ligase(ADP-forming), EC 6.3.2.10, 6.3.2.15
   H(+) + UDP-N-acetylmuramoyl-L-alanyl-D-glutamyl-6-carboxy-L-lysyl-D-alanyl-D-alanine + ADP + phosphate <-> UDP-N-acetylmuramoyl-L-alanyl-D-gamma-glutamyl-meso-2,6-diaminoheptanedioate(4-) + ATP + D-alanyl-D-alanine  (intracellular)
   Genes: SpiBuddy_1262

11. UDP-N-acetylmuramoyl-L-alanyl-D-glutamate:(L)-meso-2,6-diaminoheptanedioate gamma-ligase (ADP-forming), EC 6.3.2.13
   H(+) + UDP-N-acetylmuramoyl-L-alanyl-D-gamma-glutamyl-meso-2,6-diaminoheptanedioate(4-) + ADP + phosphate <-> ATP + meso-2,6-diaminopimelic acid dizwitterion + UDP-N-acetylmuramoyl-L-alanyl-D-glutamate(4-)  (intracellular)
   Genes: SpiBuddy_1788

12. meso-2,6-diaminoheptanedioate carboxy-lyase (L-lysine-forming), EC 4.1.1.20
   H(+) + meso-2,6-diaminopimelic acid dizwitterion <-> CO(2) + L-lysinium(1+)  (intracellular)
   Genes: SpiBuddy_0366 or SpiBuddy_1124

13. 2-Hydroxybutane-1,2,4-tricarboxylate hydro-lyase, EC 4.2.1.114, 4.2.1.36, 4.2.1.79
   H2O + but-1-ene-1,2,4-tricarboxylate <-> (2R)-homocitrate  (intracellular)
   Genes: SpiBuddy_1191

Genes: SpiBuddy_0848, SpiBuddy_1711, SpiBuddy_1112, SpiBuddy_2725, SpiBuddy_1123, SpiBuddy_1262, SpiBuddy_0727, SpiBuddy_1119, SpiBuddy_1122, SpiBuddy_1654, SpiBuddy_2703, SpiBuddy_1118, SpiBuddy_1121, SpiBuddy_0124, SpiBuddy_0366, SpiBuddy_1124, SpiBuddy_1788, SpiBuddy_1191

Subsystem: Lysine biosynthesis